Mus musculus (SchroederLabWSU/ecMMU1868-TPS): Transport, extracellular (part 4 of 34)
Organism: Mus musculus
6163 reactions and 291 genes.

469. Resistance-Nodulation-Cell Division (RND) TCDB:2.A.60.1.14 (reversible) (r2140_REV)
   Glycocholate [cytoplasm] + Reduced Glutathione [extracellular] + Bicarbonate [extracellular] -> Glycocholate [extracellular] + Reduced Glutathione [cytoplasm] + Bicarbonate [cytoplasm]
   Genes: Slco1a5

470. Glycocholate transport via sodium cotransport (GCHOLAt2_EXP_1)
   Glycocholate [extracellular] + 2 Sodium [extracellular] -> Glycocholate [cytoplasm] + 2 Sodium [cytoplasm]
   Genes: Slc10a1

471. ABC bile acid transporter (GCHOLAt3_EXP_1)
   ATP [cytoplasm] + Glycocholate [cytoplasm] + H2O [cytoplasm] -> ADP [cytoplasm] + Glycocholate [extracellular] + H+ [cytoplasm] + Orthophosphate [cytoplasm]
   Genes: Abcc3

472. Glycocholate transport via sodium cotransport (GCHOLAt2_EXP_2)
   Glycocholate [extracellular] + 2 Sodium [extracellular] -> Glycocholate [cytoplasm] + 2 Sodium [cytoplasm]
   Genes: Slc10a2

473. ABC bile acid transporter (GCHOLAt3_EXP_2)
   ATP [cytoplasm] + Glycocholate [cytoplasm] + H2O [cytoplasm] -> ADP [cytoplasm] + Glycocholate [extracellular] + H+ [cytoplasm] + Orthophosphate [cytoplasm]
   Genes: Abcb11

474. Glycocholate transport via bicarbonate countertransport (GCHOLAt_EXP_1)
   Glycocholate [extracellular] + Bicarbonate [cytoplasm] -> Glycocholate [cytoplasm] + Bicarbonate [extracellular]
   Genes: Slco1a5

475. Glycocholate transport via bicarbonate countertransport (reversible) (GCHOLAt_REV_EXP_1)
   Glycocholate [cytoplasm] + Bicarbonate [extracellular] -> Glycocholate [extracellular] + Bicarbonate [cytoplasm]
   Genes: Slco1a5

476. Glycocholate transport via bicarbonate countertransport (GCHOLAt_EXP_2)
   Glycocholate [extracellular] + Bicarbonate [cytoplasm] -> Glycocholate [cytoplasm] + Bicarbonate [extracellular]
   Genes: Slco1b2

477. Glycocholate transport via bicarbonate countertransport (reversible) (GCHOLAt_REV_EXP_2)
   Glycocholate [cytoplasm] + Bicarbonate [extracellular] -> Glycocholate [extracellular] + Bicarbonate [cytoplasm]
   Genes: Slco1b2

478. Glycocholate transport via bicarbonate countertransport (GCHOLAt_EXP_3)
   Glycocholate [extracellular] + Bicarbonate [cytoplasm] -> Glycocholate [cytoplasm] + Bicarbonate [extracellular]
   Genes: Slco2b1

479. Glycocholate transport via bicarbonate countertransport (reversible) (GCHOLAt_REV_EXP_3)
   Glycocholate [cytoplasm] + Bicarbonate [extracellular] -> Glycocholate [extracellular] + Bicarbonate [cytoplasm]
   Genes: Slco2b1

480. Bile acid intracellular transport (GCHOLAte)
   Glycocholate [extracellular] -> Glycocholate [cytoplasm]

481. Bile acid intracellular transport (reversible) (GCHOLAte_REV)
   Glycocholate [cytoplasm] -> Glycocholate [extracellular]

482. Glycoside-Pentoside-Hexuronide (Gph):Cation Symporter Tcdb:2.A.28.1.1 (r1163)
   Glycocholate [extracellular] + Sodium [extracellular] -> Glycocholate [cytoplasm] + Sodium [cytoplasm]
   Genes: Slc10a1

483. Resistance-Nodulation-Cell Division (RND) TCDB:2.A.60.1.14 (r2140)
   Glycocholate [extracellular] + Reduced Glutathione [cytoplasm] + Bicarbonate [cytoplasm] -> Glycocholate [cytoplasm] + Reduced Glutathione [extracellular] + Bicarbonate [extracellular]
   Genes: Slco1a5

484. Resistance-Nodulation-Cell Division (RND) TCDB:2.A.60.1.14 (reversible) (r2141_REV)
   Reduced Glutathione [extracellular] + Bicarbonate [extracellular] + Taurocholic acid [cytoplasm] -> Reduced Glutathione [cytoplasm] + Bicarbonate [cytoplasm] + Taurocholic acid [extracellular]
   Genes: Slco1a5

485. Glutathione transport (GTHRDt2)
   Reduced Glutathione [cytoplasm] -> Reduced Glutathione [extracellular]

486. Resistance-Nodulation-Cell Division (RND) TCDB:2.A.60.1.14 (reversible) (r2142_REV)
   Reduced Glutathione [extracellular] + Bicarbonate [extracellular] + Taurochenodeoxycholate [cytoplasm] -> Reduced Glutathione [cytoplasm] + Bicarbonate [cytoplasm] + Taurochenodeoxycholate [extracellular]
   Genes: Slco1a5

487. ATP-binding Cassette (ABC) TCDB:3.A.1.208.15 (r1530)
   ATP [cytoplasm] + Reduced Glutathione [cytoplasm] + H2O [cytoplasm] -> ADP [cytoplasm] + Reduced Glutathione [extracellular] + H+ [cytoplasm] + Orthophosphate [cytoplasm]
   Genes: Abcc5

488. Resistance-Nodulation-Cell Division (RND) TCDB:2.A.60.1.14 (reversible) (r2143_REV)
   Lithocholate [cytoplasm] + Reduced Glutathione [extracellular] + Bicarbonate [extracellular] -> Lithocholate [extracellular] + Reduced Glutathione [cytoplasm] + Bicarbonate [cytoplasm]
   Genes: Slco1a5

489. Transport of Lithocholate, Sodium Symport (reversible) (C03990t_REV)
   Lithocholate [extracellular] + Sodium [extracellular] -> Lithocholate [cytoplasm] + Sodium [cytoplasm]
   Genes: Slc10a1

490. Transport of Lithocholate, Active Transport (C03990ATP_EXP_1)
   Lithocholate [cytoplasm] + ATP [cytoplasm] + H2O [cytoplasm] -> Lithocholate [extracellular] + ADP [cytoplasm] + H+ [cytoplasm] + Orthophosphate [cytoplasm]
   Genes: Abcb11

491. Resistance-Nodulation-Cell Division (RND) TCDB:2.A.60.1.14 (r2143)
   Lithocholate [extracellular] + Reduced Glutathione [cytoplasm] + Bicarbonate [cytoplasm] -> Lithocholate [cytoplasm] + Reduced Glutathione [extracellular] + Bicarbonate [extracellular]
   Genes: Slco1a5

492. Transport of Lithocholate, Active Transport (C03990ATP_EXP_2)
   Lithocholate [cytoplasm] + ATP [cytoplasm] + H2O [cytoplasm] -> Lithocholate [extracellular] + ADP [cytoplasm] + H+ [cytoplasm] + Orthophosphate [cytoplasm]
   Genes: Abcc3

493. Resistance-Nodulation-Cell Division (RND) TCDB:2.A.60.1.14 (r2166)
   Lithocholate [extracellular] + Glutathionyl-Leuc4 [cytoplasm] + Bicarbonate [cytoplasm] -> Lithocholate [cytoplasm] + Glutathionyl-Leuc4 [extracellular] + Bicarbonate [extracellular]
   Genes: Slco1a5

494. Transport of Lithocholate, Sodium Symport (C03990t)
   Lithocholate [cytoplasm] + Sodium [cytoplasm] -> Lithocholate [extracellular] + Sodium [extracellular]
   Genes: Slc10a1

495. Resistance-Nodulation-Cell Division (RND) TCDB:2.A.60.1.14 (r2167)
   Lithocholate [extracellular] + 1-(S-Glutathionyl)-2,4-Dinitrobenzene [cytoplasm] + Bicarbonate [cytoplasm] -> Lithocholate [cytoplasm] + 1-(S-Glutathionyl)-2,4-Dinitrobenzene [extracellular] + Bicarbonate [extracellular]
   Genes: Slco1a5

496. 3-Dehydrocholic acid  transport via bicarbonate countertransport (reversible) (3DHCHOLt_REV_EXP_3)
   3-Dehydrocholic acid; 3oxo-7alpha,12alpha-Dihydroxy-5beta-cholan-24-oic acid [cytoplasm] + Bicarbonate [extracellular] -> 3-Dehydrocholic acid; 3oxo-7alpha,12alpha-Dihydroxy-5beta-cholan-24-oic acid [extracellular] + Bicarbonate [cytoplasm]
   Genes: Slc51b

497. Transport of Deoxycholate, Antiport with Bicarbonate (reversible) (C04483t2_REV)
   Deoxycholate [extracellular] + Bicarbonate [cytoplasm] -> Deoxycholate [cytoplasm] + Bicarbonate [extracellular]

498. Transport of Deoxycholate (C04483t1_EXP_1)
   ATP [cytoplasm] + Deoxycholate [cytoplasm] + H2O [cytoplasm] -> ADP [cytoplasm] + Deoxycholate [extracellular] + H+ [cytoplasm] + Orthophosphate [cytoplasm]
   Genes: Abcb11

499. Transport of Deoxycholate (C04483t1_EXP_2)
   ATP [cytoplasm] + Deoxycholate [cytoplasm] + H2O [cytoplasm] -> ADP [cytoplasm] + Deoxycholate [extracellular] + H+ [cytoplasm] + Orthophosphate [cytoplasm]
   Genes: Abcc3

500. Transport of Deoxycholate, Antiport with Bicarbonate (C04483t2)
   Deoxycholate [cytoplasm] + Bicarbonate [extracellular] -> Deoxycholate [extracellular] + Bicarbonate [cytoplasm]

501. Transport of Taurodeoxycholate, Antiport with Bicarbonate (reversible) (C05463t2_REV)
   Bicarbonate [cytoplasm] + Taurodeoxycholic Acid [extracellular] -> Bicarbonate [extracellular] + Taurodeoxycholic Acid [cytoplasm]

502. 3-Dehydrocholic acid  transport via bicarbonate countertransport (reversible) (3DHCHOLt_REV_EXP_4)
   3-Dehydrocholic acid; 3oxo-7alpha,12alpha-Dihydroxy-5beta-cholan-24-oic acid [cytoplasm] + Bicarbonate [extracellular] -> 3-Dehydrocholic acid; 3oxo-7alpha,12alpha-Dihydroxy-5beta-cholan-24-oic acid [extracellular] + Bicarbonate [cytoplasm]
   Genes: Slc51a

503. Transport by OATP1B Carriers into Extracellular Space (C05769te3_EXP_1)
   Coproporphyrin I [extracellular] + Bicarbonate [cytoplasm] -> Coproporphyrin I [cytoplasm] + Bicarbonate [extracellular]
   Genes: Slco2b1

504. Transport by Atb Binding Cassette Transporter ABCc2 into Extracellular Space (C05769te)
   Coproporphyrin I [cytoplasm] + ATP [cytoplasm] + H2O [cytoplasm] -> Coproporphyrin I [extracellular] + ADP [cytoplasm] + H+ [cytoplasm] + Orthophosphate [cytoplasm]
   Genes: Abcc2

505. Transport by OATP1B Carriers into Extracellular Space (C05769te3_EXP_2)
   Coproporphyrin I [extracellular] + Bicarbonate [cytoplasm] -> Coproporphyrin I [cytoplasm] + Bicarbonate [extracellular]
   Genes: Slco1b2

506. Passive Diffusion into Extracellular Space (C05769te2)
   Coproporphyrin I [cytoplasm] -> Coproporphyrin I [extracellular]

507. 3-dehydro-deoxycholic acid transport via bicarbonate countertransport (reversible) (3DHDCAt_REV_EXP_4)
   3-dehydro-Deoxycholate [cytoplasm] + Bicarbonate [extracellular] -> 3-dehydro-Deoxycholate [extracellular] + Bicarbonate [cytoplasm]
   Genes: Slc51a

508. Transport by OATP1B Carriers into Extracellular Space (C05770te4_EXP_1)
   Coproporphyrin Iii [extracellular] + Bicarbonate [cytoplasm] -> Coproporphyrin Iii [cytoplasm] + Bicarbonate [extracellular]
   Genes: Slco2b1

509. Passive Diffusion into Extracellular Space (C05770te3)
   Coproporphyrin Iii [cytoplasm] -> Coproporphyrin Iii [extracellular]

510. Transport by OATP1B Carriers into Extracellular Space (C05770te4_EXP_2)
   Coproporphyrin Iii [extracellular] + Bicarbonate [cytoplasm] -> Coproporphyrin Iii [cytoplasm] + Bicarbonate [extracellular]
   Genes: Slco1b2

511. Transport by Atb Binding Cassette Transporter ABCc2 into Extracellular Space (C05770te_EXP_1)
   Coproporphyrin Iii [cytoplasm] + ATP [cytoplasm] + H2O [cytoplasm] -> Coproporphyrin Iii [extracellular] + ADP [cytoplasm] + H+ [cytoplasm] + Orthophosphate [cytoplasm]
   Genes: Abcc2

512. Transport by Atb Binding Cassette Transporter ABCc2 into Extracellular Space (C05770te_EXP_2)
   Coproporphyrin Iii [cytoplasm] + ATP [cytoplasm] + H2O [cytoplasm] -> Coproporphyrin Iii [extracellular] + ADP [cytoplasm] + H+ [cytoplasm] + Orthophosphate [cytoplasm]
   Genes: Abcb6

513. 3-dehydro-lithocholic acid transport via bicarbonate countertransport (reversible) (3DHLCAt_REV_EXP_4)
   3-dehydro-Lithocholate [cytoplasm] + Bicarbonate [extracellular] -> 3-dehydro-Lithocholate [extracellular] + Bicarbonate [cytoplasm]
   Genes: Slc51a

514. Cholic acid 3-sulfate transport via bicarbonate countertransport (CA3St_EXP_1)
   Cholic acid 3-sulfate [extracellular] + Bicarbonate [cytoplasm] -> Cholic acid 3-sulfate [cytoplasm] + Bicarbonate [extracellular]
   Genes: Slco1b2

515. Cholic acid 3-sulfate ABC bile acid transporter (CA3Sabc_EXP_1)
   ATP [cytoplasm] + Cholic acid 3-sulfate [cytoplasm] + H2O [cytoplasm] -> ADP [cytoplasm] + Cholic acid 3-sulfate [extracellular] + H+ [cytoplasm] + Orthophosphate [cytoplasm]
   Genes: Abcc3

516. Cholic acid 3-sulfate transport via bicarbonate countertransport (CA3St_EXP_2)
   Cholic acid 3-sulfate [extracellular] + Bicarbonate [cytoplasm] -> Cholic acid 3-sulfate [cytoplasm] + Bicarbonate [extracellular]
   Genes: Slco2b1

517. Cholic acid 3-sulfate ABC bile acid transporter (CA3Sabc_EXP_2)
   ATP [cytoplasm] + Cholic acid 3-sulfate [cytoplasm] + H2O [cytoplasm] -> ADP [cytoplasm] + Cholic acid 3-sulfate [extracellular] + H+ [cytoplasm] + Orthophosphate [cytoplasm]
   Genes: Abcc4

518. Cholic acid 3-sulfate ABC bile acid transporter (CA3Sabc_EXP_3)
   ATP [cytoplasm] + Cholic acid 3-sulfate [cytoplasm] + H2O [cytoplasm] -> ADP [cytoplasm] + Cholic acid 3-sulfate [extracellular] + H+ [cytoplasm] + Orthophosphate [cytoplasm]
   Genes: Abcc2

519. Cholic acid 3-sulfate ABC bile acid transporter (CA3Sabc_EXP_4)
   ATP [cytoplasm] + Cholic acid 3-sulfate [cytoplasm] + H2O [cytoplasm] -> ADP [cytoplasm] + Cholic acid 3-sulfate [extracellular] + H+ [cytoplasm] + Orthophosphate [cytoplasm]
   Genes: Abcg2

520. Cholic acid 3-sulfate transport via bicarbonate countertransport (reversible) (CA3St_REV_EXP_1)
   Cholic acid 3-sulfate [cytoplasm] + Bicarbonate [extracellular] -> Cholic acid 3-sulfate [extracellular] + Bicarbonate [cytoplasm]
   Genes: Slco1b2

521. Transport of 5Beta-Cholestane-3Alpha, 7Alpha, 12Alpha, 24S, 25-Pentol, Atiport with Bicarbonate (reversible) (CE1273t2_REV)
   5Beta-Cholestane-3Alpha,7Alpha,12Alpha,24S,25-Pentol [extracellular] + Bicarbonate [cytoplasm] -> 5Beta-Cholestane-3Alpha,7Alpha,12Alpha,24S,25-Pentol [cytoplasm] + Bicarbonate [extracellular]

522. Transport of 5Beta-Cholestane-3Alpha, 7Alpha, 12Alpha, 24S, 25-Pentol, Active Transport (CE1273t1_EXP_1)
   5Beta-Cholestane-3Alpha,7Alpha,12Alpha,24S,25-Pentol [cytoplasm] + ATP [cytoplasm] + H2O [cytoplasm] -> 5Beta-Cholestane-3Alpha,7Alpha,12Alpha,24S,25-Pentol [extracellular] + ADP [cytoplasm] + H+ [cytoplasm] + Orthophosphate [cytoplasm]
   Genes: Abcb11

523. Transport of 5Beta-Cholestane-3Alpha, 7Alpha, 12Alpha, 24S, 25-Pentol, Active Transport (CE1273t1_EXP_2)
   5Beta-Cholestane-3Alpha,7Alpha,12Alpha,24S,25-Pentol [cytoplasm] + ATP [cytoplasm] + H2O [cytoplasm] -> 5Beta-Cholestane-3Alpha,7Alpha,12Alpha,24S,25-Pentol [extracellular] + ADP [cytoplasm] + H+ [cytoplasm] + Orthophosphate [cytoplasm]
   Genes: Abcc3

524. Transport of 5Beta-Cholestane-3Alpha, 7Alpha, 12Alpha, 24S, 25-Pentol, Atiport with Bicarbonate (CE1273t2)
   5Beta-Cholestane-3Alpha,7Alpha,12Alpha,24S,25-Pentol [cytoplasm] + Bicarbonate [extracellular] -> 5Beta-Cholestane-3Alpha,7Alpha,12Alpha,24S,25-Pentol [extracellular] + Bicarbonate [cytoplasm]

525. Chloride transport via bicarbonate countertransport (2:1) (CLHCO3tex2)
   2 Chloride [extracellular] + Bicarbonate [cytoplasm] -> 2 Chloride [cytoplasm] + Bicarbonate [extracellular]
   Genes: Slc26a6

526. Bicarbonate transport (Cl-/HCO3- exchange) (HCO3_CLt_EXP_1)
   Chloride [cytoplasm] + Bicarbonate [extracellular] -> Chloride [extracellular] + Bicarbonate [cytoplasm]
   Genes: Slc4a2

527. Chloride transport via formate countertransport (CLFORtex)
   Chloride [extracellular] + 2 Formate [cytoplasm] -> Chloride [cytoplasm] + 2 Formate [extracellular]
   Genes: Slc26a4

528. Bicarbonate transport (Cl-/HCO3- exchange) (HCO3_CLt_EXP_2)
   Chloride [cytoplasm] + Bicarbonate [extracellular] -> Chloride [extracellular] + Bicarbonate [cytoplasm]
   Genes: Slc4a9

529. Chloride transport via formate countertransport (2:1) (CLFORtex2)
   2 Chloride [extracellular] + Formate [cytoplasm] -> 2 Chloride [cytoplasm] + Formate [extracellular]
   Genes: Slc26a6

530. Bicarbonate transport (Cl-/HCO3- exchange) (HCO3_CLt_EXP_3)
   Chloride [cytoplasm] + Bicarbonate [extracellular] -> Chloride [extracellular] + Bicarbonate [cytoplasm]
   Genes: Slc4a1

531. Chloride transport via bicarbonate countertransport (CLHCOtex_EXP_1)
   Chloride [extracellular] + 2 Bicarbonate [cytoplasm] -> Chloride [cytoplasm] + 2 Bicarbonate [extracellular]
   Genes: Slc26a8

532. Bicarbonate transport (Cl-/HCO3- exchange) (HCO3_CLt_EXP_4)
   Chloride [cytoplasm] + Bicarbonate [extracellular] -> Chloride [extracellular] + Bicarbonate [cytoplasm]
   Genes: Slc4a3

533. Chloride transport via bicarbonate countertransport (CLHCOtex_EXP_2)
   Chloride [extracellular] + 2 Bicarbonate [cytoplasm] -> Chloride [cytoplasm] + 2 Bicarbonate [extracellular]
   Genes: Slc26a7

534. K+-Cl- cotransporter (NH4+) (reversible) (KCC2t_REV_EXP_1)
   Chloride [cytoplasm] + Ammonium [cytoplasm] -> Chloride [extracellular] + Ammonium [extracellular]
   Genes: Slc12a4

535. Chloride transport via bicarbonate countertransport (CLHCOtex_EXP_3)
   Chloride [extracellular] + 2 Bicarbonate [cytoplasm] -> Chloride [cytoplasm] + 2 Bicarbonate [extracellular]
   Genes: Slc26a2

536. K+-Cl- cotransporter (NH4+) (reversible) (KCC2t_REV_EXP_2)
   Chloride [cytoplasm] + Ammonium [cytoplasm] -> Chloride [extracellular] + Ammonium [extracellular]
   Genes: Slc12a7

537. Chloride transport via bicarbonate countertransport (CLHCOtex_EXP_4)
   Chloride [extracellular] + 2 Bicarbonate [cytoplasm] -> Chloride [cytoplasm] + 2 Bicarbonate [extracellular]
   Genes: Slc26a9

538. K+-Cl- cotransporter (NH4+) (reversible) (KCC2t_REV_EXP_3)
   Chloride [cytoplasm] + Ammonium [cytoplasm] -> Chloride [extracellular] + Ammonium [extracellular]
   Genes: Slc12a6

539. Chloride transport via iodide countertransport (CLI2tex)
   Chloride [extracellular] + 2 Iodide [cytoplasm] -> Chloride [cytoplasm] + 2 Iodide [extracellular]
   Genes: Slc26a4

540. K+-Cl- cotransport (reversible) (KCCt_REV_EXP_1)
   Chloride [cytoplasm] + Potassium [cytoplasm] -> Chloride [extracellular] + Potassium [extracellular]
   Genes: Slc12a7

541. Chloride transport via hydroxide countertransport (2:1) (CLOHtex2)
   2 Chloride [extracellular] + Hydroxide Ion [cytoplasm] -> 2 Chloride [cytoplasm] + Hydroxide Ion [extracellular]
   Genes: Slc26a6

542. K+-Cl- cotransport (reversible) (KCCt_REV_EXP_2)
   Chloride [cytoplasm] + Potassium [cytoplasm] -> Chloride [extracellular] + Potassium [extracellular]
   Genes: Slc12a5

543. Chloride Transport via Hydroxide Antiport (2:1) (CLOHtex2_1)
   2 Chloride [extracellular] + H2O [cytoplasm] -> 2 Chloride [cytoplasm] + H2O [extracellular]
   Genes: Slc26a6

544. K+-Cl- cotransport (reversible) (KCCt_REV_EXP_3)
   Chloride [cytoplasm] + Potassium [cytoplasm] -> Chloride [extracellular] + Potassium [extracellular]
   Genes: Slc12a6

545. Chloride transport via oxalate countertransport (2:1) (CLOXAtex2)
   2 Chloride [extracellular] + Oxalate [cytoplasm] -> 2 Chloride [cytoplasm] + Oxalate [extracellular]
   Genes: Slc26a6

546. K+-Cl- cotransport (reversible) (KCCt_REV_EXP_4)
   Chloride [cytoplasm] + Potassium [cytoplasm] -> Chloride [extracellular] + Potassium [extracellular]
   Genes: Slc12a4

547. Carnitine Transport by Atb0 (CRNATBtc)
   Chloride [extracellular] + L-Carnitine [extracellular] + 2 Sodium [extracellular] -> Chloride [cytoplasm] + L-Carnitine [cytoplasm] + 2 Sodium [cytoplasm]
   Genes: Slc6a14

548. Transport of L-Cysteate, Taurine Transport System (reversible) (LCYSTt_REV)
   L-Cysteic Acid [cytoplasm] + Chloride [cytoplasm] + 2 Sodium [cytoplasm] -> L-Cysteic Acid [extracellular] + Chloride [extracellular] + 2 Sodium [extracellular]

549. Transport of L-Cysteate, Taurine Transport System (LCYSTt)
   L-Cysteic Acid [extracellular] + Chloride [extracellular] + 2 Sodium [extracellular] -> L-Cysteic Acid [cytoplasm] + Chloride [cytoplasm] + 2 Sodium [cytoplasm]

550. Bicarbonate transport (HCl/NaHCO3 exchange) (NAHCO3_HCLt_EXP_1)
   Chloride [cytoplasm] + H+ [cytoplasm] + Bicarbonate [extracellular] + Sodium [extracellular] -> Chloride [extracellular] + H+ [extracellular] + Bicarbonate [cytoplasm] + Sodium [cytoplasm]
   Genes: Slc4a8

551. Transport of L-Cysteine into the intestinal cells by ATB0 transporter (CYSATB0tc)
   Chloride [extracellular] + L-Cysteine [extracellular] + 2 Sodium [extracellular] -> Chloride [cytoplasm] + L-Cysteine [cytoplasm] + 2 Sodium [cytoplasm]
   Genes: Slc6a14

552. Bicarbonate transport (HCl/NaHCO3 exchange) (NAHCO3_HCLt_EXP_2)
   Chloride [cytoplasm] + H+ [cytoplasm] + Bicarbonate [extracellular] + Sodium [extracellular] -> Chloride [extracellular] + H+ [extracellular] + Bicarbonate [cytoplasm] + Sodium [cytoplasm]
   Genes: Slc4a10

553. Cysteine Transport by B0At3 (CYSB0AT3tc)
   Chloride [extracellular] + L-Cysteine [extracellular] + Sodium [extracellular] -> Chloride [cytoplasm] + L-Cysteine [cytoplasm] + Sodium [cytoplasm]
   Genes: Slc6a18 and Cltrn

554. Na+-K+-Cl- cotransport (NH4+) (reversible) (NKCC2t_REV_EXP_1)
   2 Chloride [cytoplasm] + Sodium [cytoplasm] + Ammonium [cytoplasm] -> 2 Chloride [extracellular] + Sodium [extracellular] + Ammonium [extracellular]
   Genes: Slc12a1

555. Major Facilitator(MFS) TCDB:2.A.1.14.6 (Clt)
   Chloride [extracellular] -> Chloride [cytoplasm]
   Genes: Cftr

556. Na+-K+-Cl- cotransport (NH4+) (reversible) (NKCC2t_REV_EXP_2)
   2 Chloride [cytoplasm] + Sodium [cytoplasm] + Ammonium [cytoplasm] -> 2 Chloride [extracellular] + Sodium [extracellular] + Ammonium [extracellular]
   Genes: Slc12a2

557. Transport of L-Glutamine into the intestinal cells by ATB0 transporter (GLNATB0tc)
   Chloride [extracellular] + L-Glutamine [extracellular] + 2 Sodium [extracellular] -> Chloride [cytoplasm] + L-Glutamine [cytoplasm] + 2 Sodium [cytoplasm]
   Genes: Slc6a14

558. Na+-K+-Cl- cotransport (reversible) (NKCCt_REV_EXP_1)
   2 Chloride [cytoplasm] + Potassium [cytoplasm] + Sodium [cytoplasm] -> 2 Chloride [extracellular] + Potassium [extracellular] + Sodium [extracellular]
   Genes: Slc12a1

559. Glutamine Transport by B0At3 (GLNB0AT3tc)
   Chloride [extracellular] + L-Glutamine [extracellular] + Sodium [extracellular] -> Chloride [cytoplasm] + L-Glutamine [cytoplasm] + Sodium [cytoplasm]
   Genes: Slc6a18 and Cltrn

560. Na+-K+-Cl- cotransport (reversible) (NKCCt_REV_EXP_2)
   2 Chloride [cytoplasm] + Potassium [cytoplasm] + Sodium [cytoplasm] -> 2 Chloride [extracellular] + Potassium [extracellular] + Sodium [extracellular]
   Genes: Slc12a2

561. Glutamate Transport by B0At3 (GLUB0AT3tc)
   Chloride [extracellular] + L-Glutamate [extracellular] + Sodium [extracellular] -> Chloride [cytoplasm] + L-Glutamate [cytoplasm] + Sodium [cytoplasm]
   Genes: Slc6a18 and Cltrn

562. Sulfate transport via chloride countertransport (2:1) (SO4CLtex2)
   Chloride [cytoplasm] + 2 Sulfate [extracellular] -> Chloride [extracellular] + 2 Sulfate [cytoplasm]
   Genes: Slc26a6

563. Glycine Transport by B0At3 (GLYB0AT3tc)
   Chloride [extracellular] + Glycine [extracellular] + Sodium [extracellular] -> Chloride [cytoplasm] + Glycine [cytoplasm] + Sodium [cytoplasm]
   Genes: Slc6a18 and Cltrn

564. D-alanine/glycine reversible exchange (ALADGLYexR)
   D-Alanine [extracellular] + Glycine [cytoplasm] -> D-Alanine [cytoplasm] + Glycine [extracellular]
   Genes: Slc7a10 and Slc3a2

565. L-alanine/glutamine reversible exchange (reversible) (ALADGLNexR_REV)
   D-Alanine [cytoplasm] + L-Glutamine [extracellular] -> D-Alanine [extracellular] + L-Glutamine [cytoplasm]
   Genes: Slc7a10 and Slc3a2

566. L-alanine/glutamine reversible exchange (ALADGLNexR)
   D-Alanine [extracellular] + L-Glutamine [cytoplasm] -> D-Alanine [cytoplasm] + L-Glutamine [extracellular]
   Genes: Slc7a10 and Slc3a2

567. D-alanine/glycine reversible exchange (reversible) (ALADGLYexR_REV)
   D-Alanine [cytoplasm] + Glycine [extracellular] -> D-Alanine [extracellular] + Glycine [cytoplasm]
   Genes: Slc7a10 and Slc3a2

568. D-alanine transport via proton symport (DALAt2r)
   D-Alanine [extracellular] + H+ [extracellular] -> D-Alanine [cytoplasm] + H+ [cytoplasm]
   Genes: Slc36a1

569. Exit of D-alanine from the enterocytes (ALA_DTDe)
   D-Alanine [cytoplasm] -> D-Alanine [extracellular]

570. D-alanine transport via proton symport (reversible) (DALAt2r_REV)
   D-Alanine [cytoplasm] + H+ [cytoplasm] -> D-Alanine [extracellular] + H+ [extracellular]
   Genes: Slc36a1

571. Aminopeptidase (pro-gly) (reversible) (AMPTASEPG_REV)
   Glycine + L-Proline -> H2O + L-Prolinylglycine  (cytoplasm)
   Genes: Pepd

572. Aminopeptidase (pro-gly) (AMPTASEPG)
   H2O + L-Prolinylglycine -> Glycine + L-Proline  (cytoplasm)
   Genes: Pepd

573. L-cysteine/glycine exchanger (reversible) (CYSGLYex_REV_EXP_1)
   L-Cysteine [extracellular] + Glycine [cytoplasm] -> L-Cysteine [cytoplasm] + Glycine [extracellular]
   Genes: Slc3a2 and Slc7a8

574. L-cysteine/L-glutamine reversible exchanger (reversible) (CYSGLUexR_REV_EXP_1)
   L-Cysteine [cytoplasm] + L-Glutamine [extracellular] -> L-Cysteine [extracellular] + L-Glutamine [cytoplasm]
   Genes: Slc3a2 and Slc7a10

575. L-cysteine/L-glutamine Na-dependent exchange (Cys-L in) (CYSGLNNaEx)
   L-Cysteine [extracellular] + L-Glutamine [cytoplasm] + Sodium [extracellular] -> L-Cysteine [cytoplasm] + L-Glutamine [extracellular] + Sodium [cytoplasm]
   Genes: Slc1a5

576. L-cysteine/L-glutamine reversible exchanger (reversible) (CYSGLUexR_REV_EXP_2)
   L-Cysteine [cytoplasm] + L-Glutamine [extracellular] -> L-Cysteine [extracellular] + L-Glutamine [cytoplasm]
   Genes: Slc7a5 and Slc3a2

577. L-cysteine/L-glutamine reversible exchanger (CYSGLUexR_EXP_1)
   L-Cysteine [extracellular] + L-Glutamine [cytoplasm] -> L-Cysteine [cytoplasm] + L-Glutamine [extracellular]
   Genes: Slc3a2 and Slc7a10

578. L-cysteine/glycine exchanger (CYSGLYex_EXP_1)
   L-Cysteine [cytoplasm] + Glycine [extracellular] -> L-Cysteine [extracellular] + Glycine [cytoplasm]
   Genes: Slc3a2 and Slc7a8

579. L-cysteine/L-glutamine reversible exchanger (CYSGLUexR_EXP_2)
   L-Cysteine [extracellular] + L-Glutamine [cytoplasm] -> L-Cysteine [cytoplasm] + L-Glutamine [extracellular]
   Genes: Slc7a5 and Slc3a2

580. L-cysteine/glycine exchanger (CYSGLYex_EXP_2)
   L-Cysteine [cytoplasm] + Glycine [extracellular] -> L-Cysteine [extracellular] + Glycine [cytoplasm]
   Genes: Slc7a10 and Slc3a2

581. L-cysteine/glycine exchanger (reversible) (CYSGLYex_REV_EXP_2)
   L-Cysteine [extracellular] + Glycine [cytoplasm] -> L-Cysteine [cytoplasm] + Glycine [extracellular]
   Genes: Slc7a10 and Slc3a2

582. Transport of L-Cysteine into the cell and efflux of L-Phenylalanine out of the cell by LAT2 on the basolateral surfaces of kidney and intestine and Amino Acid-Polyamine-Organocation (APC) TCDB:2.A.3.8.1 (reversible) (CYSPHELAT2tc_REV)
   L-Cysteine [cytoplasm] + L-Phenylalanine [extracellular] -> L-Cysteine [extracellular] + L-Phenylalanine [cytoplasm]
   Genes: Slc7a8

583. Transport of L-Cysteine into the cell and efflux of L-Phenylalanine out of the cell by LAT2 on the basolateral surfaces of kidney and intestine and Amino Acid-Polyamine-Organocation (APC) TCDB:2.A.3.8.1 (CYSPHELAT2tc)
   L-Cysteine [extracellular] + L-Phenylalanine [cytoplasm] -> L-Cysteine [cytoplasm] + L-Phenylalanine [extracellular]
   Genes: Slc7a8

584. Transport of L-Cysteine into the cell coupled with co-transport with Sodium and counter transport with proton by SNAT5 transporter. (reversible) (CYSSNAT5tc_REV)
   L-Cysteine [cytoplasm] + H+ [extracellular] + Sodium [cytoplasm] -> L-Cysteine [extracellular] + H+ [cytoplasm] + Sodium [extracellular]
   Genes: Slc38a5

585. L-serine/L-cysteine Na-dependent exchange (Cys-L in) (CYSSERNaEx_EXP_1)
   L-Cysteine [extracellular] + Sodium [extracellular] + L-Serine [cytoplasm] -> L-Cysteine [cytoplasm] + Sodium [cytoplasm] + L-Serine [extracellular]
   Genes: Slc1a4

586. L-cysteine transport via diffusion (extracellular to cytosol) (reversible) (CYStec_REV)
   L-Cysteine [cytoplasm] -> L-Cysteine [extracellular]
   Genes: Slc43a2

587. L-serine/L-cysteine Na-dependent exchange (Cys-L in) (CYSSERNaEx_EXP_2)
   L-Cysteine [extracellular] + Sodium [extracellular] + L-Serine [cytoplasm] -> L-Cysteine [cytoplasm] + Sodium [cytoplasm] + L-Serine [extracellular]
   Genes: Slc1a5

588. L-cysteine/L-glutamine Na-dependent exchange (Gln-L in) (GLNCYSNaEx)
   L-Cysteine [cytoplasm] + L-Glutamine [extracellular] + Sodium [extracellular] -> L-Cysteine [extracellular] + L-Glutamine [cytoplasm] + Sodium [cytoplasm]
   Genes: Slc1a5

589. Transport of L-Cysteine into the cell coupled with co-transport with Sodium and counter transport with proton by SNAT5 transporter. (CYSSNAT5tc)
   L-Cysteine [extracellular] + H+ [cytoplasm] + Sodium [extracellular] -> L-Cysteine [cytoplasm] + H+ [extracellular] + Sodium [cytoplasm]
   Genes: Slc38a5

590. L-serine/L-cysteine Na-dependent exchange (Ser-L in) (SERCYSNaEx_EXP_1)
   L-Cysteine [cytoplasm] + Sodium [extracellular] + L-Serine [extracellular] -> L-Cysteine [extracellular] + Sodium [cytoplasm] + L-Serine [cytoplasm]
   Genes: Slc1a4

591. L-cysteine/L-threonine Na-dependent exchange (Cys-L in) (CYSTHRNaEx_EXP_1)
   L-Cysteine [extracellular] + Sodium [extracellular] + L-Threonine [cytoplasm] -> L-Cysteine [cytoplasm] + Sodium [cytoplasm] + L-Threonine [extracellular]
   Genes: Slc1a4

592. L-serine/L-cysteine Na-dependent exchange (Ser-L in) (SERCYSNaEx_EXP_2)
   L-Cysteine [cytoplasm] + Sodium [extracellular] + L-Serine [extracellular] -> L-Cysteine [extracellular] + Sodium [cytoplasm] + L-Serine [cytoplasm]
   Genes: Slc1a5

593. L-cysteine/L-threonine Na-dependent exchange (Cys-L in) (CYSTHRNaEx_EXP_2)
   L-Cysteine [extracellular] + Sodium [extracellular] + L-Threonine [cytoplasm] -> L-Cysteine [cytoplasm] + Sodium [cytoplasm] + L-Threonine [extracellular]
   Genes: Slc1a5

594. L-cysteine/L-threonine Na-dependent exchange (Thr-L in) (THRCYSNaEx_EXP_1)
   L-Cysteine [cytoplasm] + Sodium [extracellular] + L-Threonine [extracellular] -> L-Cysteine [extracellular] + Sodium [cytoplasm] + L-Threonine [cytoplasm]
   Genes: Slc1a4

595. L-cysteine reversible transport via sodium symport (CYSt4_EXP_1)
   L-Cysteine [extracellular] + Sodium [extracellular] -> L-Cysteine [cytoplasm] + Sodium [cytoplasm]
   Genes: Slc6a14

596. L-cysteine/L-threonine Na-dependent exchange (Thr-L in) (THRCYSNaEx_EXP_2)
   L-Cysteine [cytoplasm] + Sodium [extracellular] + L-Threonine [extracellular] -> L-Cysteine [extracellular] + Sodium [cytoplasm] + L-Threonine [cytoplasm]
   Genes: Slc1a5

597. L-cysteine reversible transport via sodium symport (CYSt4_EXP_2)
   L-Cysteine [extracellular] + Sodium [extracellular] -> L-Cysteine [cytoplasm] + Sodium [cytoplasm]
   Genes: Slc38a2

598. Amino Acid-Polyamine-Organocation (APC) TCDB:2.A.3.8.1 (r1589)
   L-Cysteine [cytoplasm] + L-Serine [extracellular] -> L-Cysteine [extracellular] + L-Serine [cytoplasm]
   Genes: Slc7a5

599. L-cysteine reversible transport via sodium symport (CYSt4_EXP_3)
   L-Cysteine [extracellular] + Sodium [extracellular] -> L-Cysteine [cytoplasm] + Sodium [cytoplasm]
   Genes: Slc6a19 and Cltrn

600. Amino Acid-Polyamine-Organocation (APC) TCDB:2.A.3.8.1 (r1600)
   L-Cysteine [cytoplasm] + L-Methionine [extracellular] -> L-Cysteine [extracellular] + L-Methionine [cytoplasm]
   Genes: Slc7a5

601. L-cysteine reversible transport via sodium symport (CYSt4_EXP_4)
   L-Cysteine [extracellular] + Sodium [extracellular] -> L-Cysteine [cytoplasm] + Sodium [cytoplasm]
   Genes: Slc6a19 and Ace2

602. Amino Acid-Polyamine-Organocation (APC) TCDB:2.A.3.8.1 (r1610)
   L-Cysteine [cytoplasm] + L-Tryptophan [extracellular] -> L-Cysteine [extracellular] + L-Tryptophan [cytoplasm]
   Genes: Slc7a5

603. L-cysteine transport via diffusion (extracellular to cytosol) (CYStec)
   L-Cysteine [extracellular] -> L-Cysteine [cytoplasm]
   Genes: Slc43a2

604. Amino Acid-Polyamine-Organocation (APC) TCDB:2.A.3.8.1 (r1627)
   L-Cysteine [cytoplasm] + L-Tyrosine [extracellular] -> L-Cysteine [extracellular] + L-Tyrosine [cytoplasm]
   Genes: Slc7a5

605. Amino Acid-Polyamine-Organocation (APC) TCDB:2.A.3.8.1 (reversible) (r1589_REV)
   L-Cysteine [extracellular] + L-Serine [cytoplasm] -> L-Cysteine [cytoplasm] + L-Serine [extracellular]
   Genes: Slc7a5

606. Amino Acid-Polyamine-Organocation (APC) TCDB:2.A.3.8.1 (reversible) (r1635_REV)
   L-Cysteine [cytoplasm] + L-Leucine [extracellular] -> L-Cysteine [extracellular] + L-Leucine [cytoplasm]
   Genes: Slc7a5

607. Amino Acid-Polyamine-Organocation (APC) TCDB:2.A.3.8.1 (reversible) (r1600_REV)
   L-Cysteine [extracellular] + L-Methionine [cytoplasm] -> L-Cysteine [cytoplasm] + L-Methionine [extracellular]
   Genes: Slc7a5

608. Amino Acid-Polyamine-Organocation (APC) TCDB:2.A.3.8.1 (reversible) (r1636_REV)
   L-Cysteine [cytoplasm] + L-Proline [extracellular] -> L-Cysteine [extracellular] + L-Proline [cytoplasm]
   Genes: Slc7a5

609. Amino Acid-Polyamine-Organocation (APC) TCDB:2.A.3.8.1 (reversible) (r1610_REV)
   L-Cysteine [extracellular] + L-Tryptophan [cytoplasm] -> L-Cysteine [cytoplasm] + L-Tryptophan [extracellular]
   Genes: Slc7a5

610. Amino Acid-Polyamine-Organocation (APC) TCDB:2.A.3.8.1 (reversible) (r1638_REV)
   L-Cysteine [cytoplasm] + L-Valine [extracellular] -> L-Cysteine [extracellular] + L-Valine [cytoplasm]
   Genes: Slc7a5

611. Amino Acid-Polyamine-Organocation (APC) TCDB:2.A.3.8.1 (reversible) (r1627_REV)
   L-Cysteine [extracellular] + L-Tyrosine [cytoplasm] -> L-Cysteine [cytoplasm] + L-Tyrosine [extracellular]
   Genes: Slc7a5

612. Amino Acid-Polyamine-Organocation (APC) TCDB:2.A.3.8.1 (reversible) (r1639_REV)
   L-Cysteine [cytoplasm] + L-Threonine [extracellular] -> L-Cysteine [extracellular] + L-Threonine [cytoplasm]
   Genes: Slc7a5

613. Amino Acid-Polyamine-Organocation (APC) TCDB:2.A.3.8.1 (r1635)
   L-Cysteine [extracellular] + L-Leucine [cytoplasm] -> L-Cysteine [cytoplasm] + L-Leucine [extracellular]
   Genes: Slc7a5

614. Amino Acid-Polyamine-Organocation (APC) TCDB:2.A.3.8.1 (reversible) (r1640_REV)
   L-Cysteine [cytoplasm] + L-Homoserine [extracellular] -> L-Cysteine [extracellular] + L-Homoserine [cytoplasm]
   Genes: Slc7a5

615. Amino Acid-Polyamine-Organocation (APC) TCDB:2.A.3.8.1 (r1636)
   L-Cysteine [extracellular] + L-Proline [cytoplasm] -> L-Cysteine [cytoplasm] + L-Proline [extracellular]
   Genes: Slc7a5

616. Amino Acid-Polyamine-Organocation (APC) TCDB:2.A.3.8.1 (reversible) (r1641_REV)
   L-Cysteine [cytoplasm] + L-Isoleucine [extracellular] -> L-Cysteine [extracellular] + L-Isoleucine [cytoplasm]
   Genes: Slc7a5

617. Amino Acid-Polyamine-Organocation (APC) TCDB:2.A.3.8.1 (r1638)
   L-Cysteine [extracellular] + L-Valine [cytoplasm] -> L-Cysteine [cytoplasm] + L-Valine [extracellular]
   Genes: Slc7a5

618. Y+LAT2 Utilized transport (r1679)
   L-Cysteine [cytoplasm] + Glycine [extracellular] + Sodium [extracellular] -> L-Cysteine [extracellular] + Glycine [cytoplasm] + Sodium [cytoplasm]
   Genes: Slc7a6

619. Amino Acid-Polyamine-Organocation (APC) TCDB:2.A.3.8.1 (r1639)
   L-Cysteine [extracellular] + L-Threonine [cytoplasm] -> L-Cysteine [cytoplasm] + L-Threonine [extracellular]
   Genes: Slc7a5

620. Y+LAT2 Utilized transport (r1739)
   L-Cysteine [cytoplasm] + L-Methionine [extracellular] + Sodium [extracellular] -> L-Cysteine [extracellular] + L-Methionine [cytoplasm] + Sodium [cytoplasm]
   Genes: Slc7a6

621. Amino Acid-Polyamine-Organocation (APC) TCDB:2.A.3.8.1 (r1640)
   L-Cysteine [extracellular] + L-Homoserine [cytoplasm] -> L-Cysteine [cytoplasm] + L-Homoserine [extracellular]
   Genes: Slc7a5

622. Y+LAT2 Utilized transport (r1754)
   L-Cysteine [cytoplasm] + Sodium [extracellular] + L-Tryptophan [extracellular] -> L-Cysteine [extracellular] + Sodium [cytoplasm] + L-Tryptophan [cytoplasm]
   Genes: Slc7a6

623. Amino Acid-Polyamine-Organocation (APC) TCDB:2.A.3.8.1 (r1641)
   L-Cysteine [extracellular] + L-Isoleucine [cytoplasm] -> L-Cysteine [cytoplasm] + L-Isoleucine [extracellular]
   Genes: Slc7a5

624. Y+LAT2 Utilized transport (r1769)
   L-Cysteine [cytoplasm] + Sodium [extracellular] + L-Phenylalanine [extracellular] -> L-Cysteine [extracellular] + Sodium [cytoplasm] + L-Phenylalanine [cytoplasm]
   Genes: Slc7a6

625. Y+LAT2 Utilized transport (r1792)
   L-Cysteine [extracellular] + Glycine [cytoplasm] + Sodium [extracellular] -> L-Cysteine [cytoplasm] + Glycine [extracellular] + Sodium [cytoplasm]
   Genes: Slc7a6

626. Y+LAT2 Utilized transport (r1784)
   L-Cysteine [cytoplasm] + Sodium [extracellular] + L-Tyrosine [extracellular] -> L-Cysteine [extracellular] + Sodium [cytoplasm] + L-Tyrosine [cytoplasm]
   Genes: Slc7a6

627. Y+LAT2 Utilized transport (r1796)
   L-Cysteine [extracellular] + L-Methionine [cytoplasm] + Sodium [extracellular] -> L-Cysteine [cytoplasm] + L-Methionine [extracellular] + Sodium [cytoplasm]
   Genes: Slc7a6

628. Y+LAT2 Utilized transport (r1815)
   L-Cysteine [cytoplasm] + L-Leucine [extracellular] + Sodium [extracellular] -> L-Cysteine [extracellular] + L-Leucine [cytoplasm] + Sodium [cytoplasm]
   Genes: Slc7a6

629. Y+LAT2 Utilized transport (r1797)
   L-Cysteine [extracellular] + Sodium [extracellular] + L-Tryptophan [cytoplasm] -> L-Cysteine [cytoplasm] + Sodium [cytoplasm] + L-Tryptophan [extracellular]
   Genes: Slc7a6

630. Y+LAT2 Utilized transport (r1830)
   L-Cysteine [cytoplasm] + Sodium [extracellular] + L-Proline [extracellular] -> L-Cysteine [extracellular] + Sodium [cytoplasm] + L-Proline [cytoplasm]
   Genes: Slc7a6

631. Y+LAT2 Utilized transport (r1798)
   L-Cysteine [extracellular] + Sodium [extracellular] + L-Phenylalanine [cytoplasm] -> L-Cysteine [cytoplasm] + Sodium [cytoplasm] + L-Phenylalanine [extracellular]
   Genes: Slc7a6

632. Y+LAT2 Utilized transport (r1860)
   L-Cysteine [cytoplasm] + Sodium [extracellular] + L-Valine [extracellular] -> L-Cysteine [extracellular] + Sodium [cytoplasm] + L-Valine [cytoplasm]
   Genes: Slc7a6

633. Y+LAT2 Utilized transport (r1799)
   L-Cysteine [extracellular] + Sodium [extracellular] + L-Tyrosine [cytoplasm] -> L-Cysteine [cytoplasm] + Sodium [cytoplasm] + L-Tyrosine [extracellular]
   Genes: Slc7a6

634. Y+LAT2 Utilized transport (r1890)
   L-Cysteine [cytoplasm] + L-Homoserine [extracellular] + Sodium [extracellular] -> L-Cysteine [extracellular] + L-Homoserine [cytoplasm] + Sodium [cytoplasm]
   Genes: Slc7a6

635. Y+LAT2 Utilized transport (r1800)
   L-Cysteine [extracellular] + L-Leucine [cytoplasm] + Sodium [extracellular] -> L-Cysteine [cytoplasm] + L-Leucine [extracellular] + Sodium [cytoplasm]
   Genes: Slc7a6

636. Y+LAT2 Utilized transport (r1905)
   L-Cysteine [cytoplasm] + L-Isoleucine [extracellular] + Sodium [extracellular] -> L-Cysteine [extracellular] + L-Isoleucine [cytoplasm] + Sodium [cytoplasm]
   Genes: Slc7a6

637. Y+LAT2 Utilized transport (r1801)
   L-Cysteine [extracellular] + Sodium [extracellular] + L-Proline [cytoplasm] -> L-Cysteine [cytoplasm] + Sodium [cytoplasm] + L-Proline [extracellular]
   Genes: Slc7a6

638. Amino Acid-Polyamine-Organocation (APC) TCDB:2.A.3.8.15 (r2000)
   L-Cysteine [cytoplasm] + L-Lysine [extracellular] -> L-Cysteine [extracellular] + L-Lysine [cytoplasm]
   Genes: Slc7a9

639. Y+LAT2 Utilized transport (r1803)
   L-Cysteine [extracellular] + Sodium [extracellular] + L-Valine [cytoplasm] -> L-Cysteine [cytoplasm] + Sodium [cytoplasm] + L-Valine [extracellular]
   Genes: Slc7a6